One subsystem of blankName (QuantitativeBiology/ai-hackathon-humangem), a genome-scale metabolic model of Homo sapiens: 63 reactions and 59 genes.

reaction | equation | compartment | EC | gene rule | PMID
ATP:(R)-glycerate 3-phosphotransferase | ATP + glycerate -> 3-phospho-D-glycerate + ADP + H+ | cytosol | 2.7.1.31 | GLYCTK | 16753811, 216417, 2537226, 6252205
3-Phospho-D-glycerate:NAD+ 2-oxidoreductase | 3-phospho-D-glycerate + NAD+ <-> 3-phosphonooxypyruvate + H+ + NADH | cytosol | 1.1.1.95 | PHGDH or UBAC2 | 14645240
3-Phosphoserine:2-oxoglutarate aminotransferase | 3-phosphonooxypyruvate + glutamate <-> 3-phosphoserine + AKG | cytosol | 2.6.1.52 | PSAT1 | 12633500, 6089514
O-phospho-L-serine phosphohydrolase | 3-phosphoserine + H2O -> Pi + serine | cytosol | 3.1.3.3 | VPS29 or PSPH | 4307821
5,10-Methylenetetrahydrofolate:glycine hydroxymethyltransferase | serine + THF <-> 5,10-methylene-THF + glycine + H2O | cytosol | 2.1.2.1 | SHMT1 | 10762066, 6821365, 8505317
S-Adenosyl-L-methionine:glycine N-methyltransferase | glycine + SAM -> H+ + SAH + sarcosine | cytosol | 2.1.1.20 | GNMT | 9597750
N,N-dimethylglycine,5,6,7,8-tetrahydrofolate:electron-transferflavoprotein oxidoreductase (demethylating,5,10-methylenetetrahydrofolate-forming) | formaldehyde + H+ + NADPH + sarcosine <-> dimethylglycine + H2O + NADP+ | cytosol | 1.5.8.4 | PDPR or DMGDH | -
L-Arginine:glycine amidinotransferase | arginine + glycine <-> guanidinoacetate + ornithine | cytosol | 2.1.4.1 | GATM | 15465786, 9148748
Formation of Hexanoyl-Glycine | glycine + hexanoyl-CoA -> CoA + H+ + Hexanoyl-Glycine | cytosol | 2.3.1.13 | GLYAT | 500826, 8283379, 22133302, 8725270
Formation of Suberyl-Glycine | glycine + Suberyl Coenzyme A -> CoA + H+ + Suberyl-Glycine | cytosol | 2.3.1.13 | GLYAT | 2775902, 947635
L-serine ammonia-lyase | serine -> H+ + NH3 + pyruvate | cytosol | 4.3.1.17, 4.3.1.19 | SDS or SDSL or SRR | 4433562
L-Serine:pyruvate aminotransferase | pyruvate + serine -> alanine + hydroxypyruvate | cytosol | 2.6.1.51 | AGXT | 10347152, 6469715
MAR04199 | H2O + N-acetyl-L-alanine <-> acetate + alanine | cytosol | 3.5.1.14 | ACY1 | 9518469
MAR04937 | alanine + GSH <-> cys-gly + gamma-L-glutamyl-L-alanine | cytosol | 2.3.2.2 | GGT5 or GGT1 or GGTLC2 or GGT7 or GGT6 or GGTLC3 | 7892271, 7892271, 7892271, 7892271, 7892271, 7892271, 7892271, 7892271, 7892271, 7892271
hydroxypyruvate aldose-ketose-isomerase | hydroxypyruvate -> 2-hydroxy-3-oxopropanoate | cytosol | 5.3.1.22 | HYI | -
L-serine hydro-lyase | serine -> dehydroalanine + H2O | cytosol | 4.3.1.17, 4.3.1.19 | SDS or SDSL or SRR | 4433562
2-aminoacrylate aminohydrolase | dehydroalanine + H2O -> H+ + NH3 + pyruvate | cytosol | 4.3.1.17, 4.3.1.19 | SDS or SDSL or SRR | 15618015, 4156834
ATP:(R)-glycerate 3-phosphotransferase | ATP + glycerate -> 3-phospho-D-glycerate + ADP + H+ | mitochondria | 2.7.1.31 | GLYCTK | 16753811, 216417, 2537226, 6252205
MAR03750 | CoA + H+ + isobutyrylglycine <-> glycine + isobutyryl-CoA | mitochondria | 2.3.1.13 | GLYAT or GLYATL2 or GLYATL1 | 3707752
MAR03771 | CoA + H+ + isovalerylglycine <-> glycine + isovaleryl-CoA | mitochondria | 2.3.1.13 | GLYAT or GLYATL2 or GLYATL1 | 3707752
MAR03772 | 3-methylcrotonoylglycine + CoA + H+ <-> 3-methylcrotonyl-CoA + glycine | mitochondria | 2.3.1.13 | GLYAT or GLYATL2 or GLYATL1 | 657530, 11406611
3-methylbutanoyl-CoA:electron-transfer flavoprotein 2,3-oxidoreductase | 3-methylcrotonyl-CoA + FADH2 <-> FAD + isovaleryl-CoA | mitochondria | 1.3.8.4, 1.3.8.5 | IVD or ACADSB | 3597357, 9214289
MAR03782 | 2-methylbutyryl-CoA + glycine <-> 2-methylbutyrylglycine + CoA + H+ | mitochondria | 2.3.1.13 | GLYAT or GLYATL2 or GLYATL1 | 3707752
Acetyl-CoA:glycine C-acetyltransferase | CoA + L-2-amino-3-oxobutanoic acid <-> acetyl-CoA + glycine | mitochondria | 2.3.1.29 | GCAT | -
MAR03794 | CoA + H+ + N-acetyl-L-alanine <-> acetyl-CoA + alanine | mitochondria | 2.3.1.1 | NAGS | 12594532, 12459178
Acetylation of Glycine | acetyl-CoA + glycine -> CoA + H+ + Acetyl-Glycine | mitochondria | - | - | 24816252
Acetylation of Threonine | acetyl-CoA + threonine -> CoA + H+ + Acetyl-Threonine | mitochondria | - | - | 24816252
Acetylation of Homoserine | acetyl-CoA + homoserine -> CoA + H+ + Acetylhomoserine | mitochondria | - | - | 24816252
L-Alanine:glyoxylate aminotransferase | alanine + glyoxalate -> glycine + pyruvate | mitochondria | 2.6.1.44 | AGXT2 or AGXT | -
MAR03939 | 2-amino-3-oxoadipate + CoA <-> glycine + succinyl-CoA | mitochondria | 2.3.1.37 | ALAS1 or ALAS2 or CPNE7 | 7592562
succinyl-CoA:glycine C-succinyltransferase (decarboxylating) | glycine + H+ + succinyl-CoA -> 5-aminolevulinate + CO2 + CoA | mitochondria | 2.3.1.37 | ALAS1 or ALAS2 or CPNE7 | 7592562
5,10-Methylenetetrahydrofolate:glycine hydroxymethyltransferase | 5,10-methylene-THF + glycine + H2O <-> serine + THF | mitochondria | 2.1.2.1 | SHMT2 | 10762066, 6821365, 8505317
MAR08434 | S-aminomethyldihydrolipoamide [mitochondria] + THF [mitochondria] -> [protein]-N6-(dihydrolipoyl)lysine [cytosol] + 5,10-methylene-THF [mitochondria] + H+ [mitochondria] + NH3 [mitochondria] | several | 1.8.1.4, 2.1.2.10 | GCSH and AMT | 24798336
MAR08433 | [protein]-N6-(lipoyl)lysine [cytosol] + glycine [mitochondria] + H+ [mitochondria] -> CO2 [mitochondria] + S-aminomethyldihydrolipoamide [mitochondria] | several | 1.8.1.4, 2.1.2.10 | GCSH and GLDC | 24798336
Formation of Propionyl-Glycine | glycine + propanoyl-CoA <-> CoA + H+ + Propionyl-Glycine | mitochondria | 2.3.1.13 | GLYAT | -
Formation of Tiglylglycine | glycine + tiglyl-CoA <-> CoA + H+ + Tiglyl Glycine | mitochondria | 2.3.1.13 | GLYAT | -
MAR03752 | FADH2 + methacrylyl-CoA <-> FAD + isobutyryl-CoA | mitochondria | 1.3.8.5, 1.3.8.1, 1.3.99.12 | ACADS or ACADSB | 12855692, 6401712, 6874697, 3597357
MAR03784 | 2-methylbutyryl-CoA + FAD <-> FADH2 + tiglyl-CoA | mitochondria | 1.3.8.5, 1.3.8.1, 1.3.99.12 | ACADS or ACADSB | 6401712
sarcosine:oxygen oxidoreductase (demethylating) | FAD + H2O + sarcosine -> FADH2 + formaldehyde + glycine | peroxisome | 1.5.3.1, 1.5.99.1 | SARDH or PIPOX | -
glycine:oxygen oxidoreductase (deaminating) | FAD + glycine + H2O -> FADH2 + glyoxalate + H+ + NH3 | peroxisome | 1.4.3.3 | DAO | -
L-Alanine:glyoxylate aminotransferase | alanine + glyoxalate -> glycine + pyruvate | peroxisome | 2.6.1.44 | AGXT | -
L-Serine:pyruvate aminotransferase | pyruvate + serine -> alanine + hydroxypyruvate | peroxisome | 2.6.1.51 | AGXT | -
aminoacetone:oxygen oxidoreductase(deaminating) | aminoacetone + H2O + O2 -> H+ + H2O2 + methylglyoxal + NH3 | cytosol | 1.4.3.21 | AOC3 | -
(R)-Lactaldehyde:NAD+ oxidoreductase | H+ + methylglyoxal + NADH -> D-lactaldehyde + NAD+ | cytosol | 1.1.1.79, 1.1.1.81 | GRHPR | -
MAR03860 | H+ + L-2-amino-3-oxobutanoic acid -> aminoacetone + CO2 | mitochondria | - | - | -
MAR04584 | ATP + creatine <-> ADP + creatine-phosphate + H+ | cytosol | 2.7.3.2 | CKM or CKMT2 or CKB or CKMT1A or CKMT1B | -
MAR04696 | choline + NAD+ -> betaine_aldehyde + H+ + NADH | cytosol | 1.1.99.1 | CHDH | -
p-cumic alcohol:NAD+ oxidoreductase | betaine_aldehyde + H2O + NAD+ -> betaine + 2 H+ + NADH | cytosol | 1.2.1.8 | ALDH7A1 | 10505788, 7646513
Trimethylaminoacetate:L-homosysteine S-methyltransferase | betaine + homocysteine -> dimethylglycine + methionine | cytosol | 2.1.1.5 | BHMT2 or BHMT | -
p-Cumic alcohol:NADP+ oxidoreductase | betaine_aldehyde + H2O + NADP+ -> betaine + 2 H+ + NADPH | cytosol | 1.2.1.8 | ALDH7A1 | 10505788, 7646513
Dihydrolipoamide:NAD+ oxidoreductase | H+ + lipoamide + NADH <-> dihydrolipoamide + NAD+ | mitochondria | 1.8.1.4, 2.1.2.10 | DLD | 2643922
MAR08439 | dimethylglycine + FAD + H2O -> FADH2 + formaldehyde + sarcosine | mitochondria | 1.5.8.4 | DMGDH | -
MAR08441 | choline + FAD -> betaine_aldehyde + FADH2 | mitochondria | 1.1.99.1 | CHDH | -
p-cumic alcohol:NAD+ oxidoreductase | betaine_aldehyde + H2O + NAD+ -> betaine + 2 H+ + NADH | mitochondria | 1.2.1.8 | ALDH7A1 | -
ATP:L-homoserine O-phosphotransferase | ATP + homoserine -> ADP + H+ + O-phospho-L-homoserine | cytosol | 2.7.1.39 | - | -
O-phospho-L-homoserine phosphate-lyase (adding water | H2O + O-phospho-L-homoserine -> Pi + threonine | cytosol | 4.2.3.1 | THNSL1 | -
L-threonine acetaldehyde-lyase (glycine-forming) | threonine -> acetaldehyde + glycine | cytosol | - | - | -
L-threonine ammonia-lyase (2-oxobutanoate-forming) | threonine -> 2-oxobutyrate + H+ + NH3 | cytosol | 4.3.1.19 | SDS or SDSL | -
MAR08442 | 2-oxobutyrate + CoA + NAD+ -> CO2 + NADH + propanoyl-CoA | cytosol | 1.2.7.2 | - | -
Tetrahydrofolate:L-glutamate gamma-ligase (ADP-forming) | 6 ATP + 6 glutamate + THF -> 6 ADP + 6 H+ + 6 Pi + THF-hexaglutamate | cytosol | 6.3.2.17 | FPGS | 16859665, 2645826, 2695555, 7027025, 7142207
tetrahydropteroyl-poly-gamma-glutamate gamma-glutamylhydrolase | 6 H2O + THF-hexaglutamate -> 6 glutamate + THF | cytosol | 3.4.19.9 | GGH | 12909365, 16859665, 17171578
glycolate:NADP+ oxidoreductase | glyoxalate + H+ + NADPH <-> glycolate + NADP+ | cytosol | 1.1.1.79, 1.1.1.81 | GRHPR | -
glycolate:oxygen 2-oxidoreductase | glycolate + O2 -> glyoxalate + H2O2 | cytosol | 1.1.3.15 | HAO1 or HAO2 | -

Subsystem: Glycine, serine and threonine metabolism